NT5001 (franciscozorrilla/melanie_screen_GEMs): Fatty acid activation
Organism: an organism or community that the file does not name
4 reactions and 3 genes.
The model file names no subsystems; reactions are grouped by the subsystem or pathway that their identifiers have in BiGG, VMH, KEGG or MetaCyc, so a group may be only a fragment of its pathway.

- ATP + CoA + Hexadecanoate (n-C16:0) -> AMP + Palmitoyl-CoA (n-C16:0CoA) + Diphosphate in the cytosol. Fatty acid  CoA ligase  hexadecanoate (EC 6.2.1.3), encoded by NZ_AP025240_1_1612 or NZ_AP025240_1_2175 or NZ_AP025240_1_2723.
- ATP + CoA + Hexadecenoate (n-C16:1) -> AMP + Hexadecenoyl-CoA (n-C16:1CoA) + Diphosphate in the cytosol. Fatty acid  CoA ligase  hexadecenoate, encoded by NZ_AP025240_1_2175 or NZ_AP025240_1_2723.
- ATP + CoA + Octadecenoate (n-C18:1) -> AMP + Octadecenoyl-CoA (n-C18:1CoA) + Diphosphate in the cytosol. Fatty acid  CoA ligase  octadecenoate, encoded by NZ_AP025240_1_2175 or NZ_AP025240_1_2723.
- ATP + CoA + Arachidic acid -> AMP + Diphosphate + Arachidyl coenzyme A in the cytosol. Fatty-acid--CoA ligase, no gene assigned.